One subsystem of Lachnoclostridium_13 (cgj-tang/MAMBO_MCMC_run), a genome-scale metabolic model of an organism or community that the file does not name: 4 reactions and 4 genes.
The model file names no subsystems; reactions are grouped by the subsystem or pathway that their identifiers have in BiGG, VMH, KEGG or MetaCyc, so a group may be only a fragment of its pathway.

- 2-Inosose => H2O + DKDI in the cytosol_0. 2,4,6/3,5-Pentahydroxycyclohexanone hydro-lyase (EC 4.2.1.44), encoded by kb|g.2632.peg.3739.
- H2O + DKDI => H+ + 5-Deoxy glucuronic acid in the cytosol_0. rxn12147 (EC 3.7.1.-, 3.7.1.22), encoded by kb|g.2632.peg.3565.
- 5-Deoxy glucuronic acid <=> DKH in the cytosol_0. rxn12146 (EC 5.3.1.-), encoded by kb|g.2632.peg.3097.
- DKHP <=> Glycerone-phosphate + 3-Oxopropanoate in the cytosol_0. 5-Dehydro-2-deoxy-D-glyconate-6-phosphate (EC 4.1.2.29), encoded by kb|g.2632.peg.3343.

Subsystem: Inositol phosphate metabolism